B22L (wtscott31/megasphaera-mjr8396c-gem): mono-trans, poly-cis decaprenyl phosphate biosynthesis
Organism: an organism or community that the file does not name
3 reactions and 1 gene.

reaction | equation | compartment | EC | gene rule | PMID
rxn00830_c0: Isopentenyl-diphosphate delta3-delta2-isomerase | Isopentenyldiphosphate <-> DMAPP | cytosol | 5.3.3.2 | - | -
rxn13773_c0: Isopentenyl phosphate isomerase | Isopentenyl phosphate <-> DMAP | cytosol | 5.3.3.2 | - | -
rxn16106_c0: (2Z,6E)-farnesyl-diphosphate:isopentenyl-diphosphate farnesylcistransferase (adding 7 isopentenyl units) | 7 Isopentenyldiphosphate + (2Z,6E)-Farnesyl diphosphate -> 7 PPi + 9 H+ + (2Z,6Z,10Z,14Z,18Z,22Z,26Z,30Z,34E)-Decaprenyl diphosphate | cytosol | 2.5.1.86 | NZ_CP007443_1_1316 | -